# Cardiolipin Biosynthesis CL(i-12:0/a-15:0/i-15:0/i-22:0) (SMP0049945, PW050853)

Organism: Homo sapiens
Category: Disease

## Reactions and transport
1. NADH + Dihydroxyacetone phosphate + Hydrogen Ion => NAD + Glycerol 3-phosphate; catalysed by Glycerol-3-phosphate dehydrogenase [NAD(+)], cytoplasmic (GPD1)
2. Isododecanoyl-CoA + Glycerol 3-phosphate => Coenzyme A + LPA(i-12:0/0:0); catalysed by Glycerol-3-phosphate acyltransferase 1, mitochondrial (GPAM)
3. LPA(i-12:0/0:0) + Anteisopentadecanoyl-CoA => Coenzyme A + PA(i-12:0/a-15:0); catalysed by 1-acyl-sn-glycerol-3-phosphate acyltransferase epsilon (AGPAT5)
4. Cytidine triphosphate + PA(i-12:0/a-15:0) => CDP-DG(i-12:0/a-15:0) + Pyrophosphate; catalysed by Phosphatidate cytidylyltransferase 2 (CDS2); EC 2.7.7.41
5. CDP-DG(i-12:0/a-15:0) + Glycerol 3-phosphate => Cytidine monophosphate + PGP(i-12:0/a-15:0); catalysed by CDP-diacylglycerol--glycerol-3-phosphate 3-phosphatidyltransferase, mitochondrial (PGS1); EC 2.7.8.5
6. Water + PGP(i-12:0/a-15:0) => PG(i-12:0/a-15:0) + Phosphate; catalysed by Phosphatidylglycerophosphatase and protein-tyrosine phosphatase 1 (PTPMT1)
7. CDP-DG(i-15:0/i-22:0) + PG(i-12:0/a-15:0) => Cytidine monophosphate + CL(i-12:0/a-15:0/i-15:0/i-22:0); catalysed by Cardiolipin synthase (CRLS1)

## Linked pathways
Glycolysis via Dihydroxyacetone phosphate

## Proteins
Phosphatidate cytidylyltransferase 2 (CDS2, O95674); Cardiolipin synthase (CRLS1, Q9UJA2); CDP-diacylglycerol--glycerol-3-phosphate 3-phosphatidyltransferase, mitochondrial (PGS1, Q32NB8); Glycerol-3-phosphate acyltransferase 1, mitochondrial (GPAM, Q9HCL2); Glycerol-3-phosphate dehydrogenase [NAD(+)], cytoplasmic (GPD1, P21695); Phosphatidylglycerophosphatase and protein-tyrosine phosphatase 1 (PTPMT1, Q8WUK0); 1-acyl-sn-glycerol-3-phosphate acyltransferase epsilon (AGPAT5, Q9NUQ2)

## Metabolites
Anteisopentadecanoyl-CoA; CDP-DG(i-12:0/a-15:0); CDP-DG(i-15:0/i-22:0); CL(i-12:0/a-15:0/i-15:0/i-22:0); Coenzyme A; Cytidine monophosphate; Cytidine triphosphate; Dihydroxyacetone phosphate; Glycerol 3-phosphate; Hydrogen Ion; Isododecanoyl-CoA; LPA(i-12:0/0:0); NAD; NADH; PA(i-12:0/a-15:0); PG(i-12:0/a-15:0); PGP(i-12:0/a-15:0); Phosphate; Pyrophosphate; Water

## Description
Cardiolipin (CL) is an important component of the inner mitochondrial membrane where it constitutes about 20% of the total lipid composition. It is essential for the optimal function of numerous enzymes that are involved in mitochondrial energy metabolism. (Wikipedia) Cardiolipin biosynthesis occurs mainly in the mitochondria, but there also exists an alternative synthesis route for CDP-diacylglycerol that takes place in the endoplasmic reticulum. This second route may supplement this pathway. All membrane-localized enzymes are coloured dark green in the image. First, dihydroxyacetone phosphate (or glycerone phosphate) from glycolysis is used by the cytosolic enzyme glycerol-3-phosphate dehydrogenase [NAD(+)] to synthesize sn-glycerol 3-phosphate. Second, the mitochondrial outer membrane enzyme glycerol-3-phosphate acyltransferase esterifies an acyl-group to the sn-1 position of sn-glycerol 3-phosphate to form 1-acyl-sn-glycerol 3-phosphate (lysophosphatidic acid or LPA). Third, the enzyme 1-acyl-sn-glycerol-3-phosphate acyltransferase converts LPA into phosphatidic acid (PA or 1,2-diacyl-sn-glycerol 3-phosphate) by esterifying an acyl-group to the sn-2 position of the glycerol backbone. PA is then transferred to the inner mitochondrial membrane to continue cardiolipin synthesis. Fourth, magnesium-dependent phosphatidate cytidylyltransferase catalyzes the conversion of PA into CDP-diacylglycerol. Fifth, CDP-diacylglycerol--glycerol-3-phosphate 3-phosphatidyltransferase synthesizes phosphatidylglycerophosphate (PGP). Sixth, phosphatidylglycerophosphatase and protein-tyrosine phosphatase dephosphorylates PGP to form phosphatidylglycerol (PG). Last, cardiolipin synthase catalyzes the synthesis of cardiolipin by transferring a phosphatidyl group from a second CDP-diacylglycerol to PG. It requires a divalent metal cation cofactor. Newly synthesized cardiolipins undergo remodeling, a process carried out by the enzyme tafazzin. A mutated tafazzin gene disrupts this post-synthetic remodeling and causes Barth syndrome (BTHS), an X-linked human disease (PMID: 16973164). BTHS patients seem to lack acyl specificity and consequently, many potential cardiolipin species can exist (PMID: 16226238).

## References
PMID 16678169, PMID 21173190, PMID 22409430, PMID 18238778, PMID 16460752, PMID 24549054, PMID 7772607, PMID 14702039, PMID 17974005